One subsystem of MGYG000316505.gff (ParkinsonLab/ChickenGIT_modeling), a genome-scale metabolic model of an organism or community that the file does not name: 3 reactions and 1 gene.

- NAD + CoA + 3-Oxo-2-methylpropanoate → CO2 + NADH + Propionyl-CoA in the cytosol. 2-Methyl-3-oxopropanoate:NAD+ oxidoreductase (CoA-propanoylating) (EC 1.2.1.27), encoded by MGYG000316505_7_53260_51785.
- H2O + NAD + CoA + 3-Oxo-2-methylpropanoate → H+ + NADH + H2CO3 + Propionyl-CoA in the cytosol. 3-Oxopropanoate:NAD+ oxidoreductase (decarboxylating, CoA-acetylating) (EC 1.2.1.27), encoded by MGYG000316505_7_53260_51785.
- NAD + CoA + (2S)-2-methyl-3-oxopropanoate → CO2 + NADH + Propionyl-CoA in the cytosol. (S)-Methylmalonate semialdehyde:NAD+ oxidoreductase (CoA-propanoylating) (EC 1.2.1.27), encoded by MGYG000316505_7_53260_51785.

Subsystem: L-valine degradation I